Starch and sucrose metabolism in Clostridium cellulovorans (strain ATCC 35296 / DSM 3052 / OCM 3 / 743B)
Subsystem of Path2Models BMID000000141134, a genome-scale metabolic model of Clostridium cellulovorans (strain ATCC 35296 / DSM 3052 / OCM 3 / 743B). It holds 24 reactions and 41 genes.
The model assigns no subsystems; reactions are grouped by the KEGG pathway of their KEGG reaction, so a group may be only a fragment of its pathway. Arrows are two-way because the pipeline did not curate directions.

1. alpha-D-Glucose 6-phosphate ketol-isomerase, EC 5.3.1.9
   beta-D-fructofuranose 6-phosphate(2-) <=> alpha-D-glucose 6-phosphate(2-)  (intracellular)
   Genes: Clocel_1364 or MetaCyc_GIXD_1402_MONOMER

2. alpha-D-Glucose 1-phosphate 1,6-phosphomutase, EC 5.4.2.10, 5.4.2.2, 5.4.2.5, 5.4.2.6, 5.4.2.8
   alpha-D-glucose 6-phosphate(2-) <=> alpha-D-glucose 1-phosphate(2-)  (intracellular)
   Genes: Clocel_2120 or MetaCyc_GIXD_2185_MONOMER or MetaCyc_GIXD_2887_MONOMER

3. UTP:alpha-D-glucose-1-phosphate uridylyltransferase, EC 2.7.7.9
   H(+) + diphosphate(3-) + UDP-D-glucose(2-) <=> H(+) + UTP (3-) + alpha-D-glucose 1-phosphate(2-)  (intracellular)
   Genes: Clocel_2118 or MetaCyc_GIXD_2183_MONOMER

4. ATP:alpha-D-glucose-1-phosphate adenylyltransferase, EC 2.7.7.27
   H(+) + ATP + alpha-D-glucose 1-phosphate(2-) <=> diphosphate(3-) + ADP-D-glucose  (intracellular)
   Genes: Clocel_2795 or Clocel_2890 or Clocel_2891 or MetaCyc_GIXD_2868_MONOMER or MetaCyc_GIXD_2971_MONOMER or MetaCyc_GIXD_2867_MONOMER or MetaCyc_GIXD_2972_MONOMER

5. ADP-glucose:1,4-alpha-D-glucan 4-alpha-D-glucosyltransferase, EC 2.4.1.21
   linear maltodextrin + ADP <=> ADP-D-glucose + linear maltodextrin  (intracellular)
   Genes: Clocel_2892

6. 1,4-alpha-D-Glucan:1,4-alpha-D-glucan 6-alpha-D-(1,4-alpha-D-glucano)-transferase, EC 2.4.1.18
   linear maltodextrin <=> starch  (intracellular)
   Genes: Clocel_3354

7. 1,4-alpha-D-Glucan glucanohydrolase, EC 3.2.1.1
   starch <=> starch + H2O  (intracellular)
   Genes: Clocel_4279

8. 1,4-alpha-D-Glucan:orthophosphate alpha-D-glucosyltransferase, EC 2.4.1.1
   linear maltodextrin + alpha-D-glucose 1-phosphate(2-) <=> starch + phosphate  (intracellular)
   Genes: Clocel_0519 or Clocel_1285

9. R09995
   alpha,alpha-trehalose <=> starch  (intracellular)
   Genes: Clocel_1100

10. 1,4-alpha-D-Glucan:1,4-alpha-D-glucan 4-alpha-D-glycosyltransferase, EC 2.4.1.25
   maltose <=> D-glucopyranose + linear maltodextrin  (intracellular)
   Genes: Clocel_0516 or Clocel_1073

11. ATP:alpha-D-glucose 6-phosphotransferase, EC 2.7.1.1, 2.7.1.2
   H(+) + alpha-D-glucose 6-phosphate(2-) + ADP <=> ATP + alpha-D-glucose  (intracellular)
   Genes: Clocel_3765

12. sucrose alpha-glucohydrolase, EC 3.2.1.20, 3.2.1.21, 3.2.1.22, 3.2.1.26, 3.2.1.48
   sucrose + H2O <=> beta-D-fructofuranose + alpha-D-glucose  (intracellular)
   Genes: Clocel_1073

13. D-Glucoside glucohydrolase, EC 3.2.1.21
   H2O + D-glucoside <=> a primary alcohol + alpha-D-glucose  (intracellular)
   Genes: Clocel_0031 or Clocel_0035 or Clocel_1045 or Clocel_1341 or Clocel_3009

14. beta-D-glucuronoside glucuronosohydrolase, EC 3.2.1.31
   acceptor beta-D-glucuronoside + H2O <=> D-glucopyranuronate + a primary alcohol  (intracellular)
   Genes: Clocel_0698

15. maltose glucohydrolase, EC 3.2.1.20
   maltose + H2O <=> 2 alpha-D-glucose  (intracellular)
   Genes: Clocel_1073 or Clocel_0516

16. alpha-D-Glucose 6-phosphate phosphohydrolase, EC 3.1.3.9
   H2O + alpha-D-glucose 6-phosphate(2-) <=> phosphate + alpha-D-glucose  (intracellular)
   Genes: Clocel_3765

17. ATP:D-fructose 6-phosphotransferase, EC 2.7.1.1, 2.7.1.4
   H(+) + ADP + beta-D-fructofuranose 6-phosphate(2-) <=> beta-D-fructofuranose + ATP  (intracellular)
   Genes: Clocel_4290 or MetaCyc_GIXD_4396_MONOMER

18. Pectin pectylhydrolase, EC 3.1.1.11
   H2O + a pectin <=> methanol + Pectate  (intracellular)
   Genes: Clocel_1424

19. Maltose alpha-D-glucosylmutase, EC 5.4.99.16, 5.4.99.6
   alpha,alpha-trehalose <=> maltose  (intracellular)
   Genes: Clocel_4279

20. beta-D-Glucose 1-phosphate 1,6-phosphomutase, EC 5.4.2.6
   beta-D-glucose 1-phosphate(2-) <=> beta-D-glucose 6-phosphate(2-)  (intracellular)

21. 1,4-beta-D-Glucan glucohydrolase, EC 3.2.1.21
   H2O + Cellulose <=> beta-D-glucose + Cellulose  (intracellular)
   Genes: Clocel_0031 or Clocel_0035 or Clocel_1045 or Clocel_1341 or Clocel_3009

22. cellobiose glucohydrolase, EC 3.2.1.21
   H2O + cellobiose <=> 2 beta-D-glucose  (intracellular)
   Genes: Clocel_0031 or Clocel_0035 or Clocel_1045 or Clocel_1341 or Clocel_3009

23. 1,4-(1,3;1,4)-beta-D-Glucan 4-glucanohydrolase, EC 3.2.1.4, 3.2.1.91
   H2O + Cellulose <=> cellobiose + Cellulose  (intracellular)
   Genes: Clocel_0069 or Clocel_0070 or Clocel_0072 or Clocel_0905 or Clocel_1150 or Clocel_1478 or Clocel_3662

24. D-xylose xylohydrolase, EC 3.2.1.37
   H2O + 1,4-beta-D-Xylan <=> D-xylose + 1,4-beta-D-Xylan  (intracellular)
   Genes: Clocel_2595 or Clocel_3657